Fatty acid elongation in Leptospira interrogans serovar Lai str. 56601
Subsystem of 189518.3 (emmamglass/PATHGENN), a genome-scale metabolic model of Leptospira interrogans serovar Lai str. 56601. It holds 25 reactions and 15 genes.
The model file names no subsystems; reactions are grouped by the subsystem or pathway that their identifiers have in BiGG, VMH, KEGG or MetaCyc, so a group may be only a fragment of its pathway.
The model names genes by KEGG entries, such as vcp:H9L18_12175. These are probably homologs, not this organism's own genes.

reaction | equation | compartment | EC | gene rule | PMID
rxn34739_c: 3-Hydroxyacyl-Coa Dehydrogenase (C16:0) | 3-Oxopalmitoyl-CoA + NADH + H+ ⇌ (S)-3-Hydroxyhexadecanoyl-CoA + NAD | cytosol | 1.1.1.211, 1.1.1.35 | vcp:H9L18_12175 | -
rxn34733_c: Enoyl-Coa Hydratase (C16:0) | (S)-3-Hydroxyhexadecanoyl-CoA ⇌ H2O + (2E)-Hexadecenoyl-CoA | cytosol | 4.2.1.17, 4.2.1.74 | lil:LA_1032 or lie:LIF_A2931 or lie:LIF_A2699 | -
rxn33082_c: Hexadecanoyl-Coa:Nadp+ Trans-2-Oxidoreductase; | NADPH + H+ + (2E)-Hexadecenoyl-CoA ⇌ NADP + Palmitoyl-CoA | cytosol | 1.3.1.38, 1.3.1.8 | amu:Amuc_1190 | -
rxn20503_c: Palmitoyl-Coa Deacylase | H2O + Palmitoyl-CoA → CoA + Palmitate + H+ | cytosol | 3.1.2.2, 3.1.2.22 | hhy:Halhy_3688 or nfl:COO91_01788 or tpx:Turpa_1461 or thec:FFX45_12040 | -
rxn34736_c: 3-Hydroxyacyl-Coa Dehydrogenase (C10:0) | 3-Oxodecanoyl-CoA + NADH + H+ ⇌ (S)-Hydroxydecanoyl-CoA + NAD | cytosol | 1.1.1.211, 1.1.1.35 | vcp:H9L18_12175 | -
rxn34730_c: Enoyl-Coa Hydratase (C10:0) | (S)-Hydroxydecanoyl-CoA ⇌ H2O + (2E)-Decenoyl-CoA | cytosol | 4.2.1.17, 4.2.1.74 | lil:LA_1032 or lie:LIF_A2931 or lie:LIF_A2699 | -
rxn32093_c: Trans-Dec-2-Enoyl-Coa Reductase | NADPH + H+ + (2E)-Decenoyl-CoA ⇌ NADP + Decanoyl-CoA | cytosol | 1.3.1.38, 1.3.1.8 | amu:Amuc_1190 | -
rxn19982_c: 3-ketoacyl-CoA thiolase | CoA + 3-Oxododecanoyl-CoA ⇌ Acetyl-CoA + Decanoyl-CoA | cytosol | 2.3.1.16 | lil:LA_2689 or lil:LA_4114 | -
rxn19980_c: Acetyl-Coa C-Acyltransferase, Putative / 3-Ketoacyl-Coa Thiolase, Putative | Acetyl-CoA + Butyryl-CoA ⇌ CoA + 3-Oxohexanoyl-CoA | cytosol | 2.3.1.16, 2.3.1.9 | lil:LA_0828 or lil:LA_2689 or lil:LA_0457 or lil:LA_4114 or lil:LA_3135 or lil:LA_4139 | -
rxn34734_c: 3-Hydroxyacyl-Coa Dehydrogenase (C6:0) | 3-Oxohexanoyl-CoA + NADH + H+ ⇌ (S)-Hydroxyhexanoyl-CoA + NAD | cytosol | 1.1.1.211, 1.1.1.35 | vcp:H9L18_12175 | -
rxn34728_c: Enoyl-Coa Hydratase (C6:0) | (S)-Hydroxyhexanoyl-CoA ⇌ H2O + (2E)-Hexenoyl-CoA | cytosol | 4.2.1.-, 4.2.1.17, 4.2.1.74 | lil:LA_1032 or lie:LIF_A2931 or lie:LIF_A2699 | -
rxn32210_c: Trans-Hex-2-Enoyl-Coa Reductase | NADPH + H+ + (2E)-Hexenoyl-CoA ⇌ NADP + Hexanoyl-CoA | cytosol | 1.3.1.38, 1.3.1.8 | amu:Amuc_1190 | -
rxn19989_c: Acetyl-Coa C-Acyltransferase, Putative / 3-Ketoacyl-Coa Thiolase, Putative | Acetyl-CoA + Hexanoyl-CoA ⇌ CoA + 3-Oxooctanoyl-CoA | cytosol | 2.3.1.16 | lil:LA_2689 or lil:LA_4114 | -
rxn34735_c: 3-Hydroxyacyl-Coa Dehydrogenase (C8:0) | 3-Oxooctanoyl-CoA + NADH + H+ ⇌ (S)-Hydroxyoctanoyl-CoA + NAD | cytosol | 1.1.1.211, 1.1.1.35 | vcp:H9L18_12175 | -
rxn34729_c: Enoyl-Coa Hydratase (C8:0) | (S)-Hydroxyoctanoyl-CoA ⇌ H2O + (2E)-Octenoyl-CoA | cytosol | 4.2.1.17, 4.2.1.74 | lil:LA_1032 or lie:LIF_A2931 or lie:LIF_A2699 | -
rxn33327_c: Trans-Oct-2-Enoyl-Coa Reductase | NADPH + H+ + (2E)-Octenoyl-CoA ⇌ NADP + Octanoyl-CoA | cytosol | 1.3.1.38, 1.3.1.8 | amu:Amuc_1190 | -
rxn19988_c: 3-ketoacyl-CoA thiolase | CoA + 3-Oxodecanoyl-CoA ⇌ Acetyl-CoA + Octanoyl-CoA | cytosol | 2.3.1.16 | lil:LA_2689 or lil:LA_4114 | -
rxn19979_c: 3-ketoacyl-CoA thiolase | CoA + 3-Oxopalmitoyl-CoA ⇌ Acetyl-CoA + Myristoyl-CoA | cytosol | 2.3.1.155, 2.3.1.16 | lil:LA_2689 or lil:LA_4114 | -
rxn19986_c: 3-ketoacyl-CoA thiolase | CoA + 3-Oxotetradecanoyl-CoA ⇌ Acetyl-CoA + Lauroyl-CoA | cytosol | 2.3.1.16 | lil:LA_2689 or lil:LA_4114 | -
rxn38811_c: NADPH-dependent trans-2-enoyl-CoA reductase | NADP + Lauroyl-CoA ⇌ NADPH + H+ + (2E)-Dodecenoyl-CoA | cytosol | 1.3.1.38, 1.3.1.8 | amu:Amuc_1190 | -
rxn34731_c: Enoyl-Coa Hydratase (C12:0) | (S)-3-Hydroxydodecanoyl-CoA ⇌ H2O + (2E)-Dodecenoyl-CoA | cytosol | 4.2.1.17, 4.2.1.74 | lil:LA_1032 or lie:LIF_A2931 or lie:LIF_A2699 | -
rxn32850_c: Trans-Tetradec-2-Enoyl-Coa Reductase | NADPH + H+ + (2E)-Tetradecenoyl-CoA ⇌ NADP + Myristoyl-CoA | cytosol | 1.3.1.38, 1.3.1.8 | amu:Amuc_1190 | -
rxn34737_c: 3-Hydroxyacyl-Coa Dehydrogenase (C12:0) | 3-Oxododecanoyl-CoA + NADH + H+ ⇌ (S)-3-Hydroxydodecanoyl-CoA + NAD | cytosol | 1.1.1.211, 1.1.1.35 | vcp:H9L18_12175 | -
rxn34738_c: 3-Hydroxyacyl-Coa Dehydrogenase (C14:0) | 3-Oxotetradecanoyl-CoA + NADH + H+ ⇌ (S)-3-Hydroxytetradecanoyl-CoA + NAD | cytosol | 1.1.1.211, 1.1.1.35 | vcp:H9L18_12175 | -
rxn34732_c: Enoyl-Coa Hydratase (C14:0) | (S)-3-Hydroxytetradecanoyl-CoA ⇌ H2O + (2E)-Tetradecenoyl-CoA | cytosol | 4.2.1.17, 4.2.1.74 | lil:LA_1032 or lie:LIF_A2931 or lie:LIF_A2699 | -

Genes: vcp:H9L18_12175, hhy:Halhy_3688, nfl:COO91_01788, tpx:Turpa_1461, thec:FFX45_12040, lil:LA_0828, lil:LA_2689, lil:LA_0457, lil:LA_4114, lil:LA_3135, lil:LA_4139, amu:Amuc_1190, lil:LA_1032, lie:LIF_A2931, lie:LIF_A2699